AGORA2 Alloscardovia omnicolens 1036 GVAG 103 587 17548 30 31: Lysine metabolism
Organism: Alloscardovia omnicolens 1036 GVAG 103 587 17548 30 31
6 reactions and 5 genes.

reaction | equation | compartment | EC | gene rule | PMID
L-2-Amino-6-oxopimelate conversion to 2,3,4,5-Tetrahydrodipicolinate (spontaneous) | L-2-Amino-6-oxopimelate => H2O + H+ + 2,3,4,5-Tetrahydrodipicolinate | cytosol | - | - | -
tetrahydrodipicolinate succinylase | H2O + Succinyl-CoA + 2,3,4,5-Tetrahydrodipicolinate => CoA + N-Succinyl-2-L-amino-6-oxoheptanedioate | cytosol | 2.3.1.117 | AC986_RS00250 | -
succinyldiaminopimelate transaminase | 2-Oxoglutarate + N-Succinyl-LL-2,6-diaminoheptanedioate <=> L-glutamate + N-Succinyl-2-L-amino-6-oxoheptanedioate | cytosol | 2.6.1.17 | AC986_RS00810 | -
succinyl-diaminopimelate desuccinylase | H2O + N-Succinyl-LL-2,6-diaminoheptanedioate => LL-2,6-Diaminoheptanedioate + Succinate | cytosol | 3.5.1.18 | AC986_RS01895 | -
diaminopimelate epimerase | LL-2,6-Diaminoheptanedioate <=> meso-2,6-Diaminoheptanedioate | cytosol | 5.1.1.7 | AC986_RS02945 | -
diaminopimelate decarboxylase | meso-2,6-Diaminoheptanedioate + H+ => CO2 + L-lysine | cytosol | 4.1.1.20 | AC986_RS07125 | -